Lysine degradation in Moraxella catarrhalis BBH18
Subsystem of 1236608.7 (emmamglass/Bacterial_Pathogens_GENRE_Database), a genome-scale metabolic model of Moraxella catarrhalis BBH18. It holds 4 reactions and 4 genes.
The model file names no subsystems; reactions are grouped by the subsystem or pathway that their identifiers have in BiGG, VMH, KEGG or MetaCyc, so a group may be only a fragment of its pathway.
The model names genes by KEGG entries, such as tgr:Tgr7_1231. These are probably homologs, not this organism's own genes.

- L-Lysine <-> L-beta-Lysine in the cytosol. L-Lysine 2,3-aminomutase (EC 5.4.3.2), encoded by tgr:Tgr7_1231.
- 5-Oxopentanoate + H2O + NAD <-> Glutarate + NADH + 2 H+ in the cytosol. glutarate-semialdehyde:NAD+ oxidoreductase (EC 1.2.1.20), encoded by mct:MCR_0787.
- Dihydrolipoamide + Glutaryl-CoA <-> S-Glutaryldihydrolipoamide-E + CoA + H+ in the cytosol. 2-oxoacid dehydrogenase family protein (EC 2.3.1.61), encoded by mct:MCR_0072.
- 2-Oxoadipate + Lipoamide <-> CO2 + S-Glutaryldihydrolipoamide-E in the cytosol. 2-Oxoglutarate Dehydrogenase E1 Component, Putative / Oxoglutarate Decarboxylase, Putative / Alpha-Ketoglutaric Dehydrogenase, Putative (EC 1.2.4.2), encoded by mct:MCR_0071.

Genes: tgr:Tgr7_1231, mct:MCR_0787, mct:MCR_0072, mct:MCR_0071